Cardiolipin Biosynthesis CL(14:0/i-15:0/a-21:0/23:0) (SMP0203449)

Organism: Homo sapiens
Category: Metabolite Pathway / Metabolic

Description
Cardiolipin (CL) is an important component of the inner mitochondrial membrane where it constitutes about 20% of the total lipid composition. It is essential for the optimal function of numerous enzymes that are involved in mitochondrial energy metabolism (Wikipedia). Cardiolipin biosynthesis occurs mainly in the mitochondria, but there also exists an alternative synthesis route for CDP-diacylglycerol that takes place in the endoplasmic reticulum. This second route may supplement this pathway. All membrane-localized enzymes are coloured dark green in the image. First, dihydroxyacetone phosphate (or glycerone phosphate) from glycolysis is used by the cytosolic enzyme glycerol-3-phosphate dehydrogenase [NAD(+)] to synthesize sn-glycerol 3-phosphate. Second, the mitochondrial outer membrane enzyme glycerol-3-phosphate acyltransferase esterifies an acyl-group to the sn-1 position of sn-glycerol 3-phosphate to form 1-acyl-sn-glycerol 3-phosphate (lysophosphatidic acid or LPA). Third, the enzyme 1-acyl-sn-glycerol-3-phosphate acyltransferase converts LPA into phosphatidic acid (PA or 1,2-diacyl-sn-glycerol 3-phosphate) by esterifying an acyl-group to the sn-2 position of the glycerol backbone. PA is then transferred to the inner mitochondrial membrane to continue cardiolipin synthesis. Fourth, magnesium-dependent phosphatidate cytidylyltransferase catalyzes the conversion of PA into CDP-diacylglycerol. Fifth, CDP-diacylglycerol--glycerol-3-phosphate 3-phosphatidyltransferase synthesizes phosphatidylglycerophosphate (PGP). Sixth, phosphatidylglycerophosphatase and protein-tyrosine phosphatase dephosphorylates PGP to form phosphatidylglycerol (PG). Last, cardiolipin synthase catalyzes the synthesis of cardiolipin by transferring a phosphatidyl group from a second CDP-diacylglycerol to PG. It requires a divalent metal cation cofactor.

Reactions among these elements
1. Dihydroxyacetone phosphate + NADH => Glycerol 3-phosphate + NAD; catalysed by Glycerol-3-phosphate dehydrogenase [NAD(+)], cytoplasmic (GPD1)
2. Tetradecanoyl-CoA  + Glycerol 3-phosphate => Coenzyme A + LysoPA(14:0/0:0); catalysed by Glycerol-3-phosphate acyltransferase (GPAM), glycerol-3-phosphate acyltransferase

Proteins
Glycerol-3-phosphate dehydrogenase [NAD(+)], cytoplasmic (GPD1, P21695); 1-Acyl-sn-glycerol-3-phosphate acyltransferase epsilon (AGPAT5, Q9NUQ2); Phosphatidate cytidylyltransferase 2 (CDS2, O95674); CDP-diacylglycerol--glycerol-3-phosphate 3-phosphatidyltransferase, mitochondrial (PGS1, Q32NB8); Phosphatidylglycerophosphatase and protein-tyrosine phosphatase 1 (PTPMT1, Q8WUK0); Glycerol-3-phosphate acyltransferase

Genes in the diagram
GPAM

Metabolites
Coenzyme A; Cytidine monophosphate; Cytidine triphosphate; Dihydroxyacetone phosphate; Glycerol 3-phosphate; Hydrogen Ion; Isopentadecanoyl-CoA; LysoPA(14:0/0:0); NAD; NADH; PA(14:0/i-15:0); PG(16:0/16:0); Phosphate; Pyrophosphate; Tetradecanoyl-CoA ; Water

References
PMID 16678169, PMID 21173190, PMID 22409430, PMID 16460752, PMID 24549054, PMID 7772607, PMID 14702039, PMID 17974005